# Flagellar assembly - Curtobacterium sp. TXMA1
KEGG pathway curt02040
Organism: Curtobacterium sp. TXMA1 (Prokaryotes > Bacteria > Actinomycetota > Curtobacterium)
Genes are placed on KEGG's reference pathway by orthology. The organism may not use every step.
Only part of this genome's gene assignments is listed here.
Class: Cellular Processes > Cell motility

Genes:
* flgK (LCG91_07390): flagellar hook-associated protein 1 [K02396]
* LCG91_07405: flagellin [K02406]
* fliD (LCG91_07410): flagellar hook-associated protein 2 [K02407]
* fliE (LCG91_07435): flagellar hook-basal body complex protein FliE [K02408]
* fliF (LCG91_07440): flagellar M-ring protein FliF [K02409]
* fliG (LCG91_07445): flagellar motor switch protein FliG [K02410]
* fliN (LCG91_07630): flagellar motor switch protein FliN [K02417]
* fliP (LCG91_07640): flagellar biosynthesis protein FliP [K02419]
* fliS (LCG91_07415): flagellar secretion chaperone FliS [K02422]
